AGORA 1.03 Desulfovibrio piger ATCC 29098, a genome-scale metabolic model of Desulfovibrio piger ATCC 29098: subsystems with one or two reactions

Tropane, piperidine and pyridine alkaloid biosynthesis
1. 2-Aminoadipate 6-semialdehyde (AADSACYCL), EC 1.2.1.31, 1.4.1.18
   L-allysine -> Water + proton + 1-piperideine-6-carboxylate  (cytosol)

Fatty acid oxidation
1. Acetyl Coenzyme A Acp Transacylase (ACOATA), EC 2.3.1.-, 2.3.1.179, 2.3.1.180
   acyl carrier protein + Acetyl-CoA <-> Acetyl-ACP + Coenzyme A  (cytosol)
   Genes: 411464.8.peg.1923 and 411464.8.peg.292 and 411464.8.peg.295
2. Malonyl Coenzyme A-Acp Transacylase (MCOATA), EC 2.3.1.-, 2.3.1.0, 2.3.1.39
   acyl carrier protein + Malonyl-CoA <-> Coenzyme A + Malonyl-[acyl-carrier protein]  (cytosol)
   Genes: 411464.8.peg.1202 or 411464.8.peg.94 or 411464.8.peg.95

beta-Alanine metabolism
1. Aspartate 1-Decarboxylase (ASP1DC), EC 4.1.1.11, 4.1.1.15
   L-aspartate(1-) + proton -> beta-alanine + carbon dioxide  (cytosol)
   Genes: 411464.8.peg.1493

Nitrogen metabolism
1. carbamate hydro-lyase (CBMTHL2)
   Carbamate + 2 proton <-> carbon dioxide + Ammonium  (cytosol)
2. Ammonia-forming cytochrome c nitrite reductase, periplasmic (Menaquinol) (NO2rPmq)
   2 proton [extracellular space] + 3 Menaquinol 8 [cytosol] + Nitrite [extracellular space] -> 2 Water [extracellular space] + 3 Menaquinone 8 [cytosol] + Ammonium [extracellular space]
   Genes: DESPIG_01830 and DESPIG_01831

Benzoate degradation
1. 4-carboxymuconolactone decarboxylase (CMLDC), EC 4.1.1.44
   2-Carboxy-2,5-dihydro-5-oxofuran-2-acetate + proton -> 5-Oxo-4,5-dihydrofuran-2-acetate + carbon dioxide  (cytosol)
   Genes: 411464.8.peg.8

Methane metabolism
1. Coenzyme B:coenzyme M:methanophenazine oxidoreductase (COBCOMOX)
   CoM-S-S-CoB + Dihydromethanophenazine <-> Coenzyme B + Coenzyme M + Methanophenazine  (cytosol)
   Genes: (411464.8.peg.2167 and 411464.8.peg.2168 and 411464.8.peg.2169) or 411464.8.peg.2205

Cholesterol metabolism
1. Dimethylallyltranstransferase (DMATT), EC 2.5.1.1
   Dimethylallyl diphosphate + Isopentenyl diphosphate -> Geranyl diphosphate + Diphosphate  (cytosol)
   Genes: 411464.8.peg.848
2. Geranyltranstransferase (GRTT), EC 2.5.1.10
   Geranyl diphosphate + Isopentenyl diphosphate -> Farnesyl diphosphate + Diphosphate  (cytosol)
   Genes: 411464.8.peg.848

Butanoate metabolism
1. Ferredoxin:NAD oxidoreductase, generating a proton motive force (FDNADOX_H)
   Reduced ferredoxin [cytosol] + Nicotinamide adenine dinucleotide [cytosol] <-> Oxidized ferredoxin [cytosol] + proton [extracellular space] + Nicotinamide adenine dinucleotide - reduced [cytosol]

Galactose metabolism
1. UTP-Glucose-1-Phosphate Uridylyltransferase (GALU)
   D-Glucose 1-phosphate + proton + UTP <-> Diphosphate + UDPglucose  (cytosol)
   Genes: 411464.8.peg.1264 or 411464.8.peg.1285
2. UDPglucose 4-Epimerase (UDPG4E), EC 5.1.3.2
   UDPglucose <-> UDP-D-galactose(2-)  (cytosol)
   Genes: (411464.8.peg.1165 and 411464.8.peg.1166) or 411464.8.peg.1375 or 411464.8.peg.1436 or 411464.8.peg.1511

tRNA Charging
1. glutamyl-tRNA reductase (GLUTRR), EC 1.2.1.70
   L-Glutamyl-tRNA(Glu) + proton + Nicotinamide adenine dinucleotide phosphate - reduced -> L-Glutamate 1-semialdehyde + Nicotinamide adenine dinucleotide phosphate + tRNA (Glu)  (cytosol)
   Genes: 411464.8.peg.852
2. Glutamyl-tRNA synthetase (GLUTRS), EC 6.1.1, 6.1.1.17, 6.1.1.24
   ATP + L-glutamate(1-) + tRNA (Glu) -> AMP + L-Glutamyl-tRNA(Glu) + Diphosphate  (cytosol)
   Genes: 411464.8.peg.2149

Stickland reaction
1. Betaine reductase (GLYB_R)
   glycine betaine + 2 proton + Nicotinamide adenine dinucleotide - reduced + hydrogenphosphate -> Acetyl phosphate + Water + Nicotinamide adenine dinucleotide + trimethylamine  (cytosol)
2. Glycine reductase (GLYR)
   Glycine + 2 proton + Nicotinamide adenine dinucleotide - reduced + hydrogenphosphate -> Acetyl phosphate + Water + Nicotinamide adenine dinucleotide + Ammonium  (cytosol)

Tetrahydrobiopterin metabolism
1. GTP Cyclohydrolase I (GTPCI), EC 3.5.4.16
   GTP + Water -> 7,8-dihydroneopterin 3-triphosphate(4-) + Formate + proton  (cytosol)
   Genes: 411464.8.peg.1218

Miscellaneous
1. Carboxylic Acid Dissociation (H2CO3D)
   carbon dioxide + Water <-> proton + Bicarbonate  (cytosol)
   Genes: 411464.8.peg.1633

Oxidative phosphorylation
1. Inorganic Diphosphatase (PPA), EC 3.6.1.1
   Water + Diphosphate -> proton + 2 hydrogenphosphate  (cytosol)
   Genes: 411464.8.peg.859

Lipoate metabolism
1. RE1944 (RE1944C), EC 2.7.7.63, 6.3.1.20
   ATP + Lipoate <-> lipoyl-AMP(1-) + Diphosphate  (cytosol)
   Genes: 411464.8.peg.1800

Selenoamino acid metabolism
1. Selenophosphate Synthase (SELNPS), EC 2.7.9.3
   ATP + Water + Selenide -> AMP + hydrogenphosphate + Selenophosphate  (cytosol)
   Genes: 411464.8.peg.2044 and 411464.8.peg.2045

ROS detoxification
1. hydrogen peroxide reductase (thioredoxin) (THIORDXi), EC 1.11.1.15, 1.11.1.16
   Hydrogen peroxide + Reduced thioredoxin -> 2 Water + Oxidized thioredoxin  (cytosol)
   Genes: 411464.8.peg.1959 or 411464.8.peg.814
2. Hydrogen-Peroxide:Hydrogen-Peroxide Oxidoreductase Ec:1.11.1.6 (r0010)
   2 Hydrogen peroxide -> 2 Water + O2  (cytosol)
   Genes: 411464.8.peg.2052